One subsystem of iCHO3K_cho_prod_generic_unblocked (LewisLabUCSD/iCHO3K), a genome-scale metabolic model of an organism or community that the file does not name: 3 reactions and 3 genes.
The model file names no subsystems; reactions are grouped by the subsystem or pathway that their identifiers have in BiGG, VMH, KEGG or MetaCyc, so a group may be only a fragment of its pathway.

1. D-Alanine transport to perixosome
   d-alanine [cytosol] -> d-alanine [peroxisome]

2. D-Alanine Oxidase (x), EC 1.4.3.19, 1.4.3.3
   d-alanine + h2o + o2 -> hydrogen peroxide + ammonium + pyruvate  (peroxisome)
   Genes: 100689280

3. pyruvate peroxisomal transport via proton symport
   H+ [cytosol] + pyruvate [cytosol] <-> H+ [peroxisome] + pyruvate [peroxisome]
   Genes: 100775004 or 100768407

Subsystem: D-Alanine metabolism